E. coli iJR904 (bioasp/meneco-pp): Tyrosine, Tryptophan, and Phenylalanine Metabolism
Organism: an organism or community that the file does not name
21 reactions.
The model file names no subsystems; reactions are grouped by the subsystem or pathway that their identifiers have in BiGG, VMH, KEGG or MetaCyc, so a group may be only a fragment of its pathway.

reaction | equation | compartment | EC | gene rule | PMID
3-deoxy-D-arabino-heptulosonate 7-phosphate synthetase | D-Erythrose 4-phosphate + H2O + Phosphoenolpyruvate -> Phosphate + 2-Dehydro-3-deoxy-D-arabino-heptonate 7-phosphate | cytosol | 2.5.1.54 | - | -
3-dehydroquinate synthase | 2-Dehydro-3-deoxy-D-arabino-heptonate 7-phosphate -> Phosphate + 3-Dehydroquinate | cytosol | 4.2.3.4 | - | -
3-dehydroquinate dehydratase, irreversible | 3-Dehydroquinate -> H2O + 3-Dehydroshikimate | cytosol | 4.2.1.10 | - | -
Shikimate dehydrogenase | 3-Dehydroshikimate + H+ + NADPH <-> Shikimate + NADP+ | cytosol | 1.1.1.25, 1.1.1.282 | - | -
Phenylalanine transaminase | 2-Oxoglutarate + phe-L <-> glu-L + Phenylpyruvate | cytosol | 2.6.1.1, 2.6.1.5, 2.6.1.57 | - | -
Tyrosine transaminase | 2-Oxoglutarate + tyr-L <-> glu-L + 3-(4-Hydroxyphenyl)pyruvate | cytosol | 2.6.1.1, 2.6.1.5, 2.6.1.57 | - | -
3-phosphoshikimate 1-carboxyvinyltransferase | Phosphoenolpyruvate + Shikimate 5-phosphate <-> Phosphate + 5-O-(1-Carboxyvinyl)-3-phosphoshikimate | cytosol | 2.5.1.19 | - | -
Chorismate synthase | 5-O-(1-Carboxyvinyl)-3-phosphoshikimate -> Phosphate + Chorismate | cytosol | 4.2.3.5 | - | -
Anthranilate synthase | Chorismate + gln-L -> Pyruvate + H+ + glu-L + Anthranilate | cytosol | 4.1.3.27 | - | -
Acetyl-CoA:anthranilate acetyltransferase | Acetyl-CoA + Anthranilate -> N-Acetylanthranilate + CoA | cytosol | - | - | -
Anthranilate phosphoribosyltransferase | Anthranilate + 5-Phospho-alpha-D-ribose 1-diphosphate -> N-(5-Phospho-D-ribosyl)anthranilate + Diphosphate | cytosol | 2.4.2.18 | - | -
Phosphoribosylanthranilate isomerase (irreversible) | N-(5-Phospho-D-ribosyl)anthranilate -> 1-(2-Carboxyphenylamino)-1-deoxy-D-ribulose 5-phosphate | cytosol | 5.3.1.24 | - | -
Indole-3-glycerol-phosphate synthase | 1-(2-Carboxyphenylamino)-1-deoxy-D-ribulose 5-phosphate + H+ -> CO2 + C'-(3-Indolyl)-glycerol 3-phosphate + H2O | cytosol | 4.1.1.48 | - | -
Tryptophan synthase (indoleglycerol phosphate) | C'-(3-Indolyl)-glycerol 3-phosphate + ser-L -> trp-L + H2O + Glyceraldehyde 3-phosphate | cytosol | 4.2.1.20 | - | -
Tryptophanase (L-tryptophan) | H2O + trp-L <-> Pyruvate + Indole + Ammonium | cytosol | 4.1.99.1 | - | -
Tryptophan synthase (indole) | Indole + ser-L -> trp-L + H2O | cytosol | 4.2.1.122, 4.2.1.20 | - | -
Tryptophan synthase (indoleglycerol phosphate) | C'-(3-Indolyl)-glycerol 3-phosphate -> Indole + Glyceraldehyde 3-phosphate | cytosol | 4.1.2.8, 4.2.1.20 | - | -
Chorismate mutase | Chorismate -> Prephenate | cytosol | 5.4.99.5 | - | -
Prephenate dehydrogenase | NAD+ + Prephenate -> CO2 + NADH + 3-(4-Hydroxyphenyl)pyruvate | cytosol | 1.3.1.12 | - | -
Prephenate dehydratase | H+ + Prephenate -> CO2 + Phenylpyruvate + H2O | cytosol | 4.2.1.51, 4.2.1.91 | - | -
Phospho-L-tyrosine phosphatase (periplasmic) | H2O + Phosphotyrosine -> tyr-L + Phosphate | periplasm | - | - | -